A KEGG organism pathway
Organism: Yersinia pseudotuberculosis IP 32953 (serotype I) (Prokaryotes > Bacteria > Enterobacteria > Yersinia)
The steps and any description are KEGG's general ones. This genome's genes are matched to them by orthology.

Reactions
* N-Acylsphingosine => Glucosylceramide. UDP-glucose + N-Acylsphingosine <=> UDP + Glucosylceramide (R01497, EC 2.4.1.80). Catalysed by ceramide glucosyltransferase: YPTB1976.
* Digalactosylceramide => Galactosylceramide. Digalactosylceramide + H2O <=> Galactosylceramide + D-Galactose (R04019, EC 3.2.1.22). Catalysed by alpha-galactosidase: rafA (YPTB1608).
* Sulfatide => Galactosylceramide. Sulfatide + H2O <=> Galactosylceramide + Sulfate (R04856, EC 3.1.6.1). Catalysed by arylsulfatase: YPTB3086.
* Lactosylceramide => Glucosylceramide. Lactosylceramide + H2O <=> Glucosylceramide + D-Galactose (R03355, EC 3.2.1.23). Catalysed by beta-galactosidase: lacZ (YPTB2415).
* Gangliotriaosylceramide-II3 sulfate => Lactosylceramide sulfate. Gangliotriaosylceramide-II3 sulfate + H2O <=> Lactosylceramide sulfate + N-Acetyl-D-galactosamine (R12963, EC 3.2.1.52). Catalysed by hexosaminidase: YPTB1123.
* Globoside => alpha-D-Galactosyl-(1->4)-beta-D-galactosyl-(1->4)-beta-D-glucosyl-(1<->1)-ceramide. alpha-D-Galactosyl-(1->4)-beta-D-galactosyl-(1->4)-beta-D-glucosyl-(1<->1)-ceramide + N-Acetyl-D-galactosamine <=> Globoside + H2O (R04184, EC 3.2.1.52). Catalysed by hexosaminidase: YPTB1123.
* alpha-D-Galactosyl-(1->4)-beta-D-galactosyl-(1->4)-beta-D-glucosyl-(1<->1)-ceramide => Lactosylceramide. alpha-D-Galactosyl-(1->4)-beta-D-galactosyl-(1->4)-beta-D-glucosyl-(1<->1)-ceramide + H2O <=> D-Galactose + Lactosylceramide (R03618, EC 3.2.1.22). Catalysed by alpha-galactosidase: rafA.
* N-Acetyl-D-galactosaminyl-(N-acetylneuraminyl)-D-galactosyl-D-glucosylceramide => GM3. N-Acetyl-D-galactosaminyl-(N-acetylneuraminyl)-D-galactosyl-D-glucosylceramide + H2O <=> GM3 + N-Acetyl-D-galactosamine (R04586, EC 3.2.1.52). Catalysed by hexosaminidase: YPTB1123.
* GA2 => Lactosylceramide. GA2 + H2O <=> Lactosylceramide + N-Acetyl-D-galactosamine (R03492, EC 3.2.1.52). Catalysed by hexosaminidase: YPTB1123.

The pathway described above: Sphingolipid metabolism - Yersinia pseudotuberculosis IP 32953 (serotype I)
KEGG pathway yps00600
Class: Metabolism > Lipid metabolism
